One subsystem of genome2 (anttonalberdi/metadeep), a genome-scale metabolic model of an organism or community that the file does not name: 3 reactions and 1 gene.
The model file names no subsystems; reactions are grouped by the subsystem or pathway that their identifiers have in BiGG, VMH, KEGG or MetaCyc, so a group may be only a fragment of its pathway.

1. XMP phosphohydrolase
   XMP + H2O -> xanthosine + phosphate  (cytosol)
   Genes: NODE_54_length_149201_cov_45.837227_38

2. inosine-5'-phosphate phosphohydrolase
   IMP + H2O -> inosine + phosphate  (cytosol)
   Genes: NODE_54_length_149201_cov_45.837227_38

3. guanosine-5'-phosphate phosphohydrolase
   GMP + H2O -> guanosine + phosphate  (cytosol)
   Genes: NODE_54_length_149201_cov_45.837227_38

Subsystem: superpathway of purines degradation in plants